# Biosynthesis of secondary metabolites - Spirosoma taeanense (part 3 of 3)
KEGG pathway stae01110
Organism: Spirosoma taeanense (Prokaryotes > Bacteria > Bacteroidota > Spirosoma)
Derived from the reference map by orthology, which does not show that the pathway is active here.
Only part of this genome's gene assignments is listed here.

Further reactions:
* sn-Glycerol 3-phosphate <=> 1-Acyl-sn-glycerol 3-phosphate. Acyl phosphate + sn-Glycerol 3-phosphate <=> 1-Acyl-sn-glycerol 3-phosphate + Orthophosphate (R12241, EC 2.3.1.275). Catalysed by acyl phosphate:glycerol-3-phosphate acyltransferase: plsY (HNV11_00125).
* D-Ribulose 5-phosphate <=> D-Xylulose 5-phosphate (R01529, EC 5.1.3.1). Catalysed by ribulose-phosphate 3-epimerase: HNV11_15210.
* 2-Polyprenyl-6-methoxy-1,4-benzoquinone <=> 2-Polyprenyl-3-methyl-6-methoxy-1,4-benzoquinone. 2-Polyprenyl-6-methoxy-1,4-benzoquinone + S-Adenosyl-L-methionine <=> 2-Polyprenyl-3-methyl-6-methoxy-1,4-benzoquinone + S-Adenosyl-L-homocysteine (R08774). Catalysed by demethylmenaquinone methyltransferase / 2-methoxy-6-polyprenyl-1,4-benzoquinol methylase: ubiE.
* D-Fructose 6-phosphate <=> D-Fructose 1,6-bisphosphate. ATP + D-Fructose 6-phosphate <=> ADP + D-Fructose 1,6-bisphosphate (R00756, EC 2.7.1.11). Catalysed by 6-phosphofructokinase 1: pfkA (HNV11_17785).
* D-Fructose 1,6-bisphosphate <=> Glycerone phosphate + D-Glyceraldehyde 3-phosphate (R01068, EC 4.1.2.13). Catalysed by fructose-bisphosphate aldolase, class II: fbaA (HNV11_06680).
* D-Glyceraldehyde 3-phosphate <=> Glycerone phosphate (R01015, EC 5.3.1.1). Catalysed by triosephosphate isomerase (TIM): HNV11_21605.
* D-Glyceraldehyde 3-phosphate <=> 3-Phospho-D-glyceroyl phosphate. D-Glyceraldehyde 3-phosphate + Orthophosphate + NAD+ <=> 3-Phospho-D-glyceroyl phosphate + NADH + H+ (R01061, EC 1.2.1.12). Catalysed by glyceraldehyde 3-phosphate dehydrogenase (phosphorylating): gap (HNV11_12070).
* D-Glyceraldehyde 3-phosphate + D-Fructose 6-phosphate <=> D-Erythrose 4-phosphate + D-Xylulose 5-phosphate. D-Fructose 6-phosphate + D-Glyceraldehyde 3-phosphate <=> D-Erythrose 4-phosphate + D-Xylulose 5-phosphate (R01067, EC 2.2.1.1). Catalysed by transketolase: HNV11_10000, HNV11_10015, HNV11_18850, HNV11_18855, tkt (HNV11_20165).
* D-Glyceraldehyde 3-phosphate + Sedoheptulose 7-phosphate <=> D-Xylulose 5-phosphate + D-Ribose 5-phosphate. Sedoheptulose 7-phosphate + D-Glyceraldehyde 3-phosphate <=> D-Ribose 5-phosphate + D-Xylulose 5-phosphate (R01641, EC 2.2.1.1). Catalysed by transketolase: HNV11_10000, HNV11_10015, HNV11_18850, HNV11_18855, tkt.
* D-Ribose 5-phosphate <=> 5-Phospho-alpha-D-ribose 1-diphosphate. ATP + D-Ribose 5-phosphate <=> AMP + 5-Phospho-alpha-D-ribose 1-diphosphate (R01049, EC 2.7.6.1). Catalysed by ribose-phosphate pyrophosphokinase: HNV11_14950.
* D-Ribose 5-phosphate <=> D-Ribulose 5-phosphate (R01056, EC 5.3.1.6). Catalysed by ribose 5-phosphate isomerase B: rpiB (HNV11_10320), rpiB (HNV11_14110).
* D-Glyceraldehyde 3-phosphate + Sedoheptulose 7-phosphate <=> D-Erythrose 4-phosphate + D-Fructose 6-phosphate. Sedoheptulose 7-phosphate + D-Glyceraldehyde 3-phosphate <=> D-Erythrose 4-phosphate + D-Fructose 6-phosphate (R08575, EC 2.2.1.2). Catalysed by transaldolase: fsa (HNV11_06030), tal (HNV11_20160).
* D-Fructose 6-phosphate <=> D-Fructose 1,6-bisphosphate. D-Fructose 1,6-bisphosphate + H2O <=> D-Fructose 6-phosphate + Orthophosphate (R00762, EC 3.1.3.11). Catalysed by fructose-1,6-bisphosphatase I: fbp (HNV11_13705).
* 2-Oxoadipate <=> Glutaryl-CoA. 2-Oxoadipate + CoA + NAD+ <=> Glutaryl-CoA + CO2 + NADH + H+ (R01933, EC 1.2.1.-). Catalysed by dihydrolipoyl dehydrogenase: lpdA; 2-oxoglutarate dehydrogenase E2 component (dihydrolipoamide succinyltransferase): odhB, HNV11_10120.
* Glutaryl-CoA <=> Crotonoyl-CoA. Glutaryl-CoA + Electron-transferring flavoprotein <=> Crotonoyl-CoA + Reduced electron-transferring flavoprotein + CO2 (R02488, EC 1.3.8.6). Catalysed by glutaryl-CoA dehydrogenase: HNV11_12250.
* Deacetylcephalosporin C <=> Cephalosporin C. Cephalosporin C + H2O <=> Deacetylcephalosporin C + Acetate (R03062, EC 3.1.1.41). Catalysed by cephalosporin-C deacetylase: HNV11_12460.
* Indole <=> L-Tryptophan. L-Serine + Indole <=> L-Tryptophan + H2O (R00674, EC 4.2.1.20). Catalysed by tryptophan synthase alpha chain: HNV11_23325; tryptophan synthase beta chain: trpB.
* L-Arginine <=> L-Citrulline. L-Arginine + H2O <=> L-Citrulline + Ammonia (R00552, EC 3.5.3.6). Catalysed by arginine deiminase: HNV11_04110.
* L-Arginine <=> Agmatine. L-Arginine <=> Agmatine + CO2 (R00566, EC 4.1.1.19). Catalysed by arginine decarboxylase: HNV11_23070.
* Agmatine <=> N-Carbamoylputrescine. Agmatine + H2O <=> N-Carbamoylputrescine + Ammonia (R01416, EC 3.5.3.12). Catalysed by agmatine deiminase: HNV11_09850.
* Agmatine <=> N1-[(S)-3-amino-3-carboxypropyl]agmatine. N1-[(S)-3-amino-3-carboxypropyl]agmatine + NADP+ + H2O <=> Agmatine + L-Aspartate 4-semialdehyde + NADPH + H+ (R13291, EC 1.5.1.55). Catalysed by carboxyaminopropylagmatine dehydrogenase: HNV11_18945.
* N1-[(S)-3-amino-3-carboxypropyl]agmatine <=> N1-(3-Aminopropyl)agmatine. N1-[(S)-3-amino-3-carboxypropyl]agmatine <=> N1-(3-Aminopropyl)agmatine + CO2 (R13284, EC 4.1.1.127). Catalysed by carboxyaminopropylagmatine decarboxylase: nspC (HNV11_18960).
* Propanoyl-CoA <=> (S)-Methylmalonyl-CoA. ATP + Propanoyl-CoA + HCO3- <=> ADP + Orthophosphate + (S)-Methylmalonyl-CoA (R01859, EC 6.4.1.3). Catalysed by propionyl-CoA carboxylase beta subunit: HNV11_13425.
* Prephenate <=> 3-(4-Hydroxyphenyl)pyruvate. Prephenate + NAD+ <=> 3-(4-Hydroxyphenyl)pyruvate + CO2 + NADH + H+ (R01728, EC 1.3.1.12). Catalysed by prephenate dehydrogenase: HNV11_20035.
* Isocitrate <=> Oxalosuccinate. Isocitrate + NADP+ <=> Oxalosuccinate + NADPH + H+ (R01899, EC 1.1.1.42). Catalysed by isocitrate dehydrogenase: HNV11_18480.
* Oxalosuccinate <=> 2-Oxoglutarate. Oxalosuccinate <=> 2-Oxoglutarate + CO2 (R00268, EC 1.1.1.42). Catalysed by isocitrate dehydrogenase: HNV11_18480.
* (S)-Malate <=> Oxaloacetate. (S)-Malate + Quinone <=> Oxaloacetate + Hydroquinone (R00361, EC 1.1.5.4). Catalysed by malate dehydrogenase (quinone): HNV11_10570.
* (S)-Malate <=> Fumarate. (S)-Malate <=> Fumarate + H2O (R01082, EC 4.2.1.2). Catalysed by fumarate hydratase, class II: fumC (HNV11_10350).
* D-Glucose 1-phosphate <=> ADP-glucose. ADP-glucose + H2O <=> AMP + D-Glucose 1-phosphate (R00951, EC 3.6.1.21). Catalysed by ADP-sugar diphosphatase: HNV11_00825, HNV11_00830.
* D-Glucose 1-phosphate <=> alpha-D-Glucose 6-phosphate (R00959, EC 5.4.2.2). Catalysed by phosphoglucomutase: HNV11_06210.
* alpha-D-Glucose 6-phosphate <=> beta-D-Glucose 6-phosphate (R02739, EC 5.3.1.9). Catalysed by glucose-6-phosphate isomerase: pgi (HNV11_15585).
* beta-D-Glucose 6-phosphate <=> D-Glucono-1,5-lactone 6-phosphate. beta-D-Glucose 6-phosphate + NADP+ <=> D-Glucono-1,5-lactone 6-phosphate + NADPH + H+ (R02736, EC 1.1.1.363, 1.1.1.49). Catalysed by glucose-6-phosphate 1-dehydrogenase: zwf (HNV11_10325).
* D-Glucono-1,5-lactone 6-phosphate <=> 6-Phospho-D-gluconate. D-Glucono-1,5-lactone 6-phosphate + H2O <=> 6-Phospho-D-gluconate (R02035, EC 3.1.1.31). Catalysed by 6-phosphogluconolactonase: pgl (HNV11_10335); 6-phosphogluconolactonase: HNV11_21535.
* 6-Phospho-D-gluconate <=> D-Ribulose 5-phosphate. 6-Phospho-D-gluconate + NADP+ <=> D-Ribulose 5-phosphate + CO2 + NADPH + H+ (R01528, EC 1.1.1.44). Catalysed by 6-phosphogluconate dehydrogenase: gnd (HNV11_02960).
* 6-Phospho-D-gluconate <=> D-Ribulose 5-phosphate. 6-Phospho-D-gluconate + NAD+ <=> D-Ribulose 5-phosphate + CO2 + NADH + H+ (R10221, EC 1.1.1.343). Catalysed by 6-phosphogluconate dehydrogenase: gnd.
* beta-D-Glucose 6-phosphate <=> D-Glucono-1,5-lactone 6-phosphate. beta-D-Glucose 6-phosphate + NAD+ <=> D-Glucono-1,5-lactone 6-phosphate + NADH + H+ (R10907, EC 1.1.1.363). Catalysed by glucose-6-phosphate 1-dehydrogenase: zwf.
* alpha-D-Glucose 6-phosphate <=> beta-D-Fructose 6-phosphate (R02740, EC 5.3.1.9). Catalysed by glucose-6-phosphate isomerase: pgi.
* alpha-D-Glucose 6-phosphate <=> D-Fructose 6-phosphate (R13199, EC 5.3.1.9). Catalysed by glucose-6-phosphate isomerase: pgi.
* D-Glucose 1-phosphate <=> D-Glucose 6-phosphate (R08639, EC 5.4.2.2). Catalysed by phosphoglucomutase: HNV11_06210.
* D-Glucose 6-phosphate <=> D-Glucose. ATP + D-Glucose <=> ADP + D-Glucose 6-phosphate (R00299, EC 2.7.1.2). Catalysed by glucokinase: HNV11_03730, HNV11_15670, HNV11_23625.
* D-Glucono-1,5-lactone <=> D-Gluconic acid. D-Glucono-1,5-lactone + H2O <=> D-Gluconic acid (R01519, EC 3.1.1.17). Catalysed by gluconolactonase: HNV11_05725, HNV11_14670, HNV11_22735.
* D-Gluconic acid <=> 6-Phospho-D-gluconate. ATP + D-Gluconic acid <=> ADP + 6-Phospho-D-gluconate (R01737, EC 2.7.1.12). Catalysed by gluconokinase: HNV11_05350.
* D-Glucose <=> D-Glucono-1,5-lactone. D-Glucose + Ubiquinone <=> D-Glucono-1,5-lactone + Ubiquinol (R06620, EC 1.1.5.2). Catalysed by quinoprotein glucose dehydrogenase: HNV11_07535, HNV11_09490, HNV11_16615, HNV11_21405.
* D-Glucose 6-phosphate <=> D-Fructose 6-phosphate (R00771, EC 5.3.1.9). Catalysed by glucose-6-phosphate isomerase: pgi.
* 1D-myo-Inositol 3-phosphate <=> myo-Inositol. 1D-myo-Inositol 3-phosphate + H2O <=> myo-Inositol + Orthophosphate (R01187, EC 3.1.3.25). Catalysed by myo-inositol-1(or 4)-monophosphatase: HNV11_12910.
* myo-Inositol <=> 2,4,6/3,5-Pentahydroxycyclohexanone. myo-Inositol + NAD+ <=> 2,4,6/3,5-Pentahydroxycyclohexanone + NADH + H+ (R01183, EC 1.1.1.18). Catalysed by myo-inositol 2-dehydrogenase / D-chiro-inositol 1-dehydrogenase: HNV11_20885.
* Starch <=> D-Glucose 1-phosphate. Starch + Orthophosphate <=> Amylose + D-Glucose 1-phosphate (R02111, EC 2.4.1.1). Catalysed by glycogen phosphorylase: glgP (HNV11_10355).
* Starch <=> Maltose + Dextrin. Starch <=> Dextrin + Maltose (R02112, EC 3.2.1.1). Catalysed by alpha-amylase: HNV11_04700; maltose alpha-D-glucosyltransferase / alpha-amylase: HNV11_09175, HNV11_19015, treS (HNV11_20235).
* Maltodextrin <=> Maltose. Maltodextrin + H2O <=> Maltose (R11262, EC 3.2.1.1). Catalysed by alpha-amylase: HNV11_04700; maltose alpha-D-glucosyltransferase / alpha-amylase: HNV11_09175, HNV11_19015, treS.
* alpha,alpha-Trehalose <=> D-Glucose. alpha,alpha-Trehalose + H2O <=> 2 D-Glucose (R00010, EC 3.2.1.28). Catalysed by alpha,alpha-trehalase: HNV11_14865, treF (HNV11_20450).
* L-Homoserine <=> O-Succinyl-L-homoserine. Succinyl-CoA + L-Homoserine <=> CoA + O-Succinyl-L-homoserine (R01777, EC 2.3.1.46). Catalysed by homoserine O-acetyltransferase/O-succinyltransferase: metX (HNV11_03885).
* O-Succinyl-L-homoserine <=> Succinate + L-Cystathionine. O-Succinyl-L-homoserine + L-Cysteine <=> L-Cystathionine + Succinate (R03260, EC 2.5.1.48). Catalysed by cystathionine gamma-synthase: HNV11_09535, HNV11_13505.
* Succinate <=> Succinyl-CoA. ATP + Succinate + CoA <=> ADP + Orthophosphate + Succinyl-CoA (R00405, EC 6.2.1.5). Catalysed by succinyl-CoA synthetase alpha subunit: sucD (HNV11_05625); succinyl-CoA synthetase beta subunit: sucC (HNV11_10040).
* Succinate <=> Fumarate. Quinone + Succinate <=> Hydroquinone + Fumarate (R02164, EC 1.3.5.1). Catalysed by succinate dehydrogenase flavoprotein subunit: HNV11_20790; succinate dehydrogenase iron-sulfur subunit: HNV11_20785; succinate dehydrogenase cytochrome b subunit: HNV11_20795.
* L-Threonine <=> Glycine. L-Threonine <=> Glycine + Acetaldehyde (R00751, EC 4.1.2.48). Catalysed by threonine aldolase: HNV11_13020.
* L-Threonine <=> 2-Oxobutanoate. L-Threonine <=> 2-Oxobutanoate + Ammonia (R00996, EC 4.3.1.19). Catalysed by threonine dehydratase: ilvA.
* Links Echinenone and 3'-Hydroxyechinenone. Echinenone + 2 Reduced ferredoxin + H+ + Oxygen <=> 3'-Hydroxyechinenone + 2 Oxidized ferredoxin + H2O (R07561, EC 1.14.15.24). Catalysed by beta-carotene 3-hydroxylase: HNV11_21810.
* Links 3'-Hydroxyechinenone and Adonixanthin. 3'-Hydroxyechinenone + 2 Reduced ferredoxin + H+ + Oxygen <=> Adonixanthin + 2 Oxidized ferredoxin + H2O (R07569, EC 1.14.15.24). Catalysed by beta-carotene 3-hydroxylase: HNV11_21810.
* Echinenone <=> 3-Hydroxyechinenone. Echinenone + 2 Reduced ferredoxin + H+ + Oxygen <=> 3-Hydroxyechinenone + 2 Oxidized ferredoxin + H2O (R07562, EC 1.14.15.24). Catalysed by beta-carotene 3-hydroxylase: HNV11_21810.
* 3-Hydroxyechinenone <=> Adonixanthin. 3-Hydroxyechinenone + 2 Reduced ferredoxin + H+ + Oxygen <=> Adonixanthin + 2 Oxidized ferredoxin + H2O (R07570, EC 1.14.15.24). Catalysed by beta-carotene 3-hydroxylase: HNV11_21810.
* Zeaxanthin <=> Zeaxanthin diglucoside. Zeaxanthin + 2 UDP-glucose <=> Zeaxanthin diglucoside + 2 UDP (R07574, EC 2.4.1.276). Catalysed by zeaxanthin glucosyltransferase: HNV11_17660.
* Penicillin <=> 6-Aminopenicillanate. Penicillin + H2O <=> Carboxylate + 6-Aminopenicillanate (R02170, EC 3.5.1.11). Catalysed by penicillin G amidase: HNV11_03395, HNV11_22030.
* Penicillin <=> Penicilloic acid. Penicillin + H2O <=> Penicilloic acid (R06363, EC 3.5.2.6). Catalysed by beta-lactamase class A: HNV11_04670, HNV11_05705, bla (HNV11_13500).
* Fe-coproporphyrin III <=> Coproporphyrin III. Fe-coproporphyrin III + 2 H+ <=> Coproporphyrin III + Fe2+ (R11329, EC 4.99.1.9). Catalysed by protoporphyrin/coproporphyrin ferrochelatase: hemH.
* Aminofructose 6-phosphate <=> Iminoerythrose 4-phosphate. Aminofructose 6-phosphate + D-Ribose 5-phosphate <=> Iminoerythrose 4-phosphate + Sedoheptulose 7-phosphate (R06590, EC 2.2.1.1). Catalysed by transketolase: HNV11_10000, HNV11_10015, HNV11_18850, HNV11_18855, tkt.
* 4,4'-Diaponeurosporene <=> 4,4'-Diaponeurosporenic acid. 4,4'-Diaponeurosporene + 3 Reduced acceptor + 3 Oxygen <=> 4,4'-Diaponeurosporenic acid + 3 Acceptor + 4 H2O (R07654). Catalysed by diapolycopene oxygenase: crtI (HNV11_05550).
* 4,4'-Diapolycopene <=> 4,4'-Diapolycopenedial. 4,4'-Diapolycopene + 4 Reduced acceptor + 4 Oxygen <=> 4,4'-Diapolycopenedial + 4 Acceptor + 6 H2O (R09671, EC 1.14.99.44). Catalysed by diapolycopene oxygenase: crtI.
* AMP <=> ADP. ATP + AMP <=> 2 ADP (R00127, EC 2.7.4.3). Catalysed by adenylate kinase: HNV11_20995.
* IMP <=> 1-(5'-Phosphoribosyl)-5-formamido-4-imidazolecarboxamide. IMP + H2O <=> 1-(5'-Phosphoribosyl)-5-formamido-4-imidazolecarboxamide (R01127, EC 3.5.4.10). Catalysed by phosphoribosylaminoimidazolecarboxamide formyltransferase / IMP cyclohydrolase: purH (HNV11_22815).
* IMP <=> Xanthosine 5'-phosphate. IMP + NAD+ + H2O <=> Xanthosine 5'-phosphate + NADH + H+ (R01130, EC 1.1.1.205). Catalysed by IMP dehydrogenase: guaB (HNV11_17600).
* Xanthosine 5'-phosphate <=> Xanthine. Xanthosine 5'-phosphate + Diphosphate <=> Xanthine + 5-Phospho-alpha-D-ribose 1-diphosphate (R02142, EC 2.4.2.8). Catalysed by hypoxanthine phosphoribosyltransferase: hpt (HNV11_22100).
* Xanthosine 5'-phosphate <=> Xanthosine. Xanthosine 5'-phosphate + H2O <=> Xanthosine + Orthophosphate (R02719, EC 3.1.3.5). Catalysed by 5'-nucleotidase: HNV11_10105, HNV11_18020; 5'/3'-nucleotidase: surE (HNV11_11370).
* L-Asparagine <=> L-Aspartate. L-Asparagine + H2O <=> L-Aspartate + Ammonia (R00485, EC 3.5.1.1). Catalysed by L-asparaginase: HNV11_12540; L-asparaginase / beta-aspartyl-peptidase: HNV11_09515.
* Sulfate <=> Adenylyl sulfate. ATP + Sulfate <=> Diphosphate + Adenylyl sulfate (R00529, EC 2.7.7.4). Catalysed by sulfate adenylyltransferase subunit 1: HNV11_13115; sulfate adenylyltransferase subunit 2: cysD (HNV11_13100).
* N-Acetylornithine <=> L-Ornithine. N-Acetylornithine + H2O <=> Acetate + L-Ornithine (R00669, EC 3.5.1.16). Catalysed by acetylornithine deacetylase: HNV11_05320.
* Ethanol <=> Acetaldehyde. Ethanol + NADP+ <=> Acetaldehyde + NADPH + H+ (R00746, EC 1.1.1.2). Catalysed by alcohol dehydrogenase (NADP+): HNV11_09975, HNV11_11215, HNV11_12330.
* Ethanol <=> Acetaldehyde. Ethanol + NAD+ <=> Acetaldehyde + NADH + H+ (R00754, EC 1.1.1.1). Catalysed by S-(hydroxymethyl)glutathione dehydrogenase / alcohol dehydrogenase: HNV11_11205.
* 5-Phosphoribosylamine <=> 5-Phospho-alpha-D-ribose 1-diphosphate. 5-Phosphoribosylamine + Diphosphate + L-Glutamate <=> L-Glutamine + 5-Phospho-alpha-D-ribose 1-diphosphate + H2O (R01072, EC 2.4.2.14). Catalysed by amidophosphoribosyltransferase: HNV11_03350.
* L-Leucine <=> 4-Methyl-2-oxopentanoate. L-Leucine + 2-Oxoglutarate <=> 4-Methyl-2-oxopentanoate + L-Glutamate (R01090, EC 2.6.1.42). Catalysed by branched-chain amino acid aminotransferase: HNV11_16925, HNV11_22605.
* Butanoyl-CoA <=> Crotonoyl-CoA. Butanoyl-CoA + FAD <=> FADH2 + Crotonoyl-CoA (R01175, EC 1.3.8.1, 1.3.8.7). Catalysed by butyryl-CoA dehydrogenase: HNV11_18985; acyl-CoA dehydrogenase: HNV11_21645.
* alpha-D-Glucose <=> beta-D-Glucose (R01602, EC 5.1.3.3). Catalysed by aldose 1-epimerase: HNV11_05955, HNV11_06000, HNV11_13655, HNV11_18295.
* beta-D-Glucose <=> beta-D-Glucose 6-phosphate. ATP + beta-D-Glucose <=> ADP + beta-D-Glucose 6-phosphate (R01600, EC 2.7.1.2). Catalysed by glucokinase: HNV11_03730, HNV11_15670, HNV11_23625.
* alpha-D-Glucose <=> alpha-D-Glucose 6-phosphate. ATP + alpha-D-Glucose <=> ADP + alpha-D-Glucose 6-phosphate (R01786, EC 2.7.1.2). Catalysed by glucokinase: HNV11_03730, HNV11_15670, HNV11_23625.
* (S)-3-Hydroxybutanoyl-CoA <=> Acetoacetyl-CoA. (S)-3-Hydroxybutanoyl-CoA + NAD+ <=> Acetoacetyl-CoA + NADH + H+ (R01975, EC 1.1.1.35). Catalysed by 3-hydroxyacyl-CoA dehydrogenase / enoyl-CoA hydratase / 3-hydroxybutyryl-CoA epimerase: HNV11_01970.
* N-Acetylornithine <=> N-Acetyl-L-glutamate 5-semialdehyde. N-Acetylornithine + 2-Oxoglutarate <=> N-Acetyl-L-glutamate 5-semialdehyde + L-Glutamate (R02283, EC 2.6.1.11). Catalysed by acetylornithine/N-succinyldiaminopimelate aminotransferase: HNV11_03970.
* Prunasin <=> Mandelonitrile. Prunasin + H2O <=> Mandelonitrile + D-Glucose (R02558, EC 3.2.1.21). Catalysed by beta-glucosidase: HNV11_10780, HNV11_10945; beta-glucosidase: HNV11_06820.
* Long-chain acyl-CoA <=> Long-chain alcohol. Long-chain acyl-CoA + 2 NADPH + 2 H+ <=> Long-chain alcohol + 2 NADP+ + CoA (R10104, EC 1.2.1.84). Catalysed by alcohol-forming fatty acyl-CoA reductase: HNV11_07580.
* Tropine <=> Tropinone. Tropine + NADP+ <=> Tropinone + NADPH + H+ (R02832, EC 1.1.1.206). Catalysed by tropinone reductase I: HNV11_03665.
* Prunasin <=> Amygdalin. Prunasin + D-Glucose <=> Amygdalin + H2O (R02985, EC 3.2.1.21). Catalysed by beta-glucosidase: HNV11_10780, HNV11_10945; beta-glucosidase: HNV11_06820.
* (S)-3-Hydroxybutanoyl-CoA <=> Crotonoyl-CoA. (S)-3-Hydroxybutanoyl-CoA <=> Crotonoyl-CoA + H2O (R03026, EC 4.2.1.17). Catalysed by 3-hydroxyacyl-CoA dehydrogenase / enoyl-CoA hydratase / 3-hydroxybutyryl-CoA epimerase: HNV11_01970.
* (S)-2-Methylbutanoyl-CoA <=> 2-Methylbut-2-enoyl-CoA. (S)-2-Methylbutanoyl-CoA + Acceptor <=> 2-Methylbut-2-enoyl-CoA + Reduced acceptor (R03172, EC 1.3.8.1, 1.3.8.7). Catalysed by butyryl-CoA dehydrogenase: HNV11_18985; acyl-CoA dehydrogenase: HNV11_21645.
* 5-Phosphoribosylamine <=> 5'-Phosphoribosylglycinamide. ATP + 5-Phosphoribosylamine + Glycine <=> ADP + Orthophosphate + 5'-Phosphoribosylglycinamide (R04144, EC 6.3.4.13). Catalysed by phosphoribosylamine---glycine ligase: purD (HNV11_00185).
* 5'-Phosphoribosylglycinamide <=> 5'-Phosphoribosyl-N-formylglycinamide. 10-Formyltetrahydrofolate + 5'-Phosphoribosylglycinamide <=> Tetrahydrofolate + 5'-Phosphoribosyl-N-formylglycinamide (R04325, EC 2.1.2.2). Catalysed by phosphoribosylglycinamide formyltransferase 1: purN (HNV11_02030).
* 5'-Phosphoribosyl-N-formylglycinamide <=> 2-(Formamido)-N1-(5'-phosphoribosyl)acetamidine. ATP + 5'-Phosphoribosyl-N-formylglycinamide + L-Glutamine + H2O <=> ADP + Orthophosphate + 2-(Formamido)-N1-(5'-phosphoribosyl)acetamidine + L-Glutamate (R04463, EC 6.3.5.3). Catalysed by phosphoribosylformylglycinamidine synthase subunit PurS: purS (HNV11_06085); phosphoribosylformylglycinamidine synthase subunit PurQ / glutaminase: purQ; phosphoribosylformylglycinamidine synthase subunit PurL: purL (HNV11_12915).
* 2-(Formamido)-N1-(5'-phosphoribosyl)acetamidine <=> Aminoimidazole ribotide. ATP + 2-(Formamido)-N1-(5'-phosphoribosyl)acetamidine <=> ADP + Orthophosphate + Aminoimidazole ribotide (R04208, EC 6.3.3.1). Catalysed by phosphoribosylformylglycinamidine cyclo-ligase: HNV11_00575.
* Aminoimidazole ribotide <=> 5-Carboxyamino-1-(5-phospho-D-ribosyl)imidazole. ATP + Aminoimidazole ribotide + HCO3- <=> ADP + Orthophosphate + 5-Carboxyamino-1-(5-phospho-D-ribosyl)imidazole (R07404, EC 6.3.4.18). Catalysed by 5-(carboxyamino)imidazole ribonucleotide synthase: HNV11_05050.
* 5-Carboxyamino-1-(5-phospho-D-ribosyl)imidazole <=> 1-(5-Phospho-D-ribosyl)-5-amino-4-imidazolecarboxylate (R07405, EC 5.4.99.18). Catalysed by 5-(carboxyamino)imidazole ribonucleotide mutase: purE (HNV11_00555).
* 1-(5'-Phosphoribosyl)-5-amino-4-(N-succinocarboxamide)-imidazole <=> 1-(5'-Phosphoribosyl)-5-amino-4-imidazolecarboxamide. 1-(5'-Phosphoribosyl)-5-amino-4-(N-succinocarboxamide)-imidazole <=> Fumarate + 1-(5'-Phosphoribosyl)-5-amino-4-imidazolecarboxamide (R04559, EC 4.3.2.2). Catalysed by adenylosuccinate lyase: purB (HNV11_00140).
* 1-(5'-Phosphoribosyl)-5-amino-4-imidazolecarboxamide <=> 1-(5'-Phosphoribosyl)-5-formamido-4-imidazolecarboxamide. 10-Formyltetrahydrofolate + 1-(5'-Phosphoribosyl)-5-amino-4-imidazolecarboxamide <=> Tetrahydrofolate + 1-(5'-Phosphoribosyl)-5-formamido-4-imidazolecarboxamide (R04560, EC 2.1.2.3). Catalysed by phosphoribosylaminoimidazolecarboxamide formyltransferase / IMP cyclohydrolase: purH.
* (2S,3S)-3-Hydroxy-2-methylbutanoyl-CoA <=> 2-Methylacetoacetyl-CoA. (2S,3S)-3-Hydroxy-2-methylbutanoyl-CoA + NAD+ <=> 2-Methylacetoacetyl-CoA + NADH + H+ (R04203, EC 1.1.1.35). Catalysed by 3-hydroxyacyl-CoA dehydrogenase / enoyl-CoA hydratase / 3-hydroxybutyryl-CoA epimerase: HNV11_01970.
* (2S,3S)-3-Hydroxy-2-methylbutanoyl-CoA <=> 2-Methylbut-2-enoyl-CoA. (2S,3S)-3-Hydroxy-2-methylbutanoyl-CoA <=> 2-Methylbut-2-enoyl-CoA + H2O (R04204, EC 4.2.1.17). Catalysed by 3-hydroxyacyl-CoA dehydrogenase / enoyl-CoA hydratase / 3-hydroxybutyryl-CoA epimerase: HNV11_01970.
* 2-Octaprenyl-6-methoxy-1,4-benzoquinone <=> 2-Octaprenyl-3-methyl-6-methoxy-1,4-benzoquinone. 2-Octaprenyl-6-methoxy-1,4-benzoquinone + S-Adenosyl-L-methionine <=> 2-Octaprenyl-3-methyl-6-methoxy-1,4-benzoquinone + S-Adenosyl-L-homocysteine (R04990). Catalysed by demethylmenaquinone methyltransferase / 2-methoxy-6-polyprenyl-1,4-benzoquinol methylase: ubiE.
* 2-Octaprenyl-3-methyl-5-hydroxy-6-methoxy-1,4-benzoquinone <=> Ubiquinone-8. 2-Octaprenyl-3-methyl-5-hydroxy-6-methoxy-1,4-benzoquinone + S-Adenosyl-L-methionine <=> Ubiquinone-8 + S-Adenosyl-L-homocysteine (R05614, EC 2.1.1.64). Catalysed by 2-polyprenyl-6-hydroxyphenyl methylase / 3-demethylubiquinone-9 3-methyltransferase: ubiG.
* Lathosterol <=> 7-Dehydrocholesterol. Lathosterol + 2 Ferrocytochrome b5 + Oxygen + 2 H+ <=> 7-Dehydrocholesterol + 2 Ferricytochrome b5 + 2 H2O (R07215, EC 1.14.19.20). Catalysed by Delta7-sterol 5-desaturase: HNV11_06130, HNV11_17455.
* UDP-glucose <=> D-Glucose 1-phosphate. UTP + D-Glucose 1-phosphate <=> Diphosphate + UDP-glucose (R00289, EC 2.7.7.9). Catalysed by UTP--glucose-1-phosphate uridylyltransferase: galU (HNV11_01640).
* UDP-glucose <=> Amylose. UDP-glucose + Amylose <=> UDP + Amylose (R00292, EC 2.4.1.11). Catalysed by glycogen synthase: HNV11_21840.
* D-Fructose <=> D-Fructose 6-phosphate. ATP + D-Fructose <=> ADP + D-Fructose 6-phosphate (R00760, EC 2.7.1.4). Catalysed by fructokinase: HNV11_13600, HNV11_14055, HNV11_16950.
* Sucrose <=> D-Fructose. Sucrose + H2O <=> D-Fructose + D-Glucose (R00801, EC 3.2.1.20). Catalysed by alpha-glucosidase: HNV11_12705, HNV11_21530.
* UDP-glucose <=> alpha,alpha'-Trehalose 6-phosphate. UDP-glucose + alpha-D-Glucose 6-phosphate <=> UDP + alpha,alpha'-Trehalose 6-phosphate (R02737, EC 2.4.1.15). Catalysed by trehalose 6-phosphate synthase/phosphatase: HNV11_08965, HNV11_20230.
* alpha,alpha'-Trehalose 6-phosphate <=> alpha,alpha-Trehalose. alpha,alpha'-Trehalose 6-phosphate + H2O <=> alpha,alpha-Trehalose + Orthophosphate (R02778, EC 3.1.3.12). Catalysed by trehalose 6-phosphate synthase/phosphatase: HNV11_08965, HNV11_20230.
* Prephytoene diphosphate <=> all-trans-Phytoene + Diphosphate (R07270, EC 2.5.1.32). Catalysed by 15-cis-phytoene synthase: HNV11_00160.
* Episterol + 2 Ferrocytochrome b5 + Oxygen + 2 H+ <=> 5,7,24(28)-Ergostatrienol + 2 Ferricytochrome b5 + 2 H2O (R07505). Catalysed by Delta7-sterol 5-desaturase: HNV11_06130, HNV11_17455.
* Enzyme N6-(dihydrolipoyl)lysine + NAD+ <=> Enzyme N6-(lipoyl)lysine + NADH + H+ (R07618, EC 1.8.1.4). Catalysed by dihydrolipoyl dehydrogenase: lpdA.

Other genes on the map:
* plsX (HNV11_21670): phosphate acyltransferase PlsX [K03621; EC 2.3.1.274]
* HNV11_15660: carbon-nitrogen hydrolase [K12251; EC 3.5.1.53]

Modules complete in this genome:
* Lysine biosynthesis, DAP aminotransferase pathway, aspartate => lysine (M00527)
* Valine/isoleucine biosynthesis, pyruvate => valine / 2-oxobutanoate => isoleucine (M00019)
* Cysteine biosynthesis, serine => cysteine (M00021)
* Tryptophan biosynthesis, chorismate => tryptophan (M00023)
* Histidine biosynthesis, PRPP => histidine (M00026)
* Threonine biosynthesis, aspartate => homoserine => threonine (M00018)
* Heme biosynthesis, plants and bacteria, glutamate => heme (M00121)
* Lycopene biosynthesis, geranylgeranyl-PP => lycopene (M00097)
* Leucine biosynthesis, 2-oxoisovalerate => 2-oxoisocaproate (M00432)
* dTDP-L-Rha biosynthesis, Glc-1P => dTDP-L-Rha (M00793)
* Zeaxanthin biosynthesis, lycopene => beta-carotene => zeaxanthin (M01045)

Related pathways:
* Glycolysis / Gluconeogenesis; Citrate cycle (TCA cycle); Pentose phosphate pathway; Ascorbate and aldarate metabolism; Steroid biosynthesis; Ubiquinone and other terpenoid-quinone biosynthesis; Arginine biosynthesis; Purine metabolism; Alanine, aspartate and glutamate metabolism; Glycine, serine and threonine metabolism; Monobactam biosynthesis; Cysteine and methionine metabolism; Valine, leucine and isoleucine degradation; Valine, leucine and isoleucine biosynthesis; Lysine biosynthesis; Penicillin and cephalosporin biosynthesis; Carbapenem biosynthesis; Histidine metabolism; Tryptophan metabolism; Phenylalanine, tyrosine and tryptophan biosynthesis; Novobiocin biosynthesis; Phenazine biosynthesis; Phosphonate and phosphinate metabolism; Cyanoamino acid metabolism; Starch and sucrose metabolism; Streptomycin biosynthesis; Polyketide sugar unit biosynthesis; Acarbose and validamycin biosynthesis; Glycerophospholipid metabolism; alpha-Linolenic acid metabolism; Glyoxylate and dicarboxylate metabolism; Butanoate metabolism; Riboflavin metabolism; Pantothenate and CoA biosynthesis; Porphyrin metabolism; Terpenoid backbone biosynthesis; Carotenoid biosynthesis; Biosynthesis of various plant secondary metabolites
